Biosynthesis of secondary metabolites - Trachemys scripta elegans (red-eared slider) (part 2 of 3)
KEGG pathway tst01110
Organism: Trachemys scripta elegans (red-eared slider) (Eukaryotes > Animals > Reptiles > Testudines)
Genes are placed on KEGG's reference pathway by orthology. The organism may not use every step.

## Further reactions
  Pyruvate <=> Phosphoenolpyruvate. ATP + Pyruvate <=> ADP + Phosphoenolpyruvate (R00200, EC 2.7.1.40). Catalysed by pyruvate kinase: PKM (117884453).
  Pyruvate <=> Acetyl-CoA. Pyruvate + CoA + NAD+ <=> Acetyl-CoA + CO2 + NADH + H+ (R00209, EC 1.2.1.104). Catalysed by pyruvate dehydrogenase E1 component subunit alpha: PDHA1 (117869174); pyruvate dehydrogenase E1 component subunit beta: PDHB (117880667); dihydrolipoyl dehydrogenase: DLD; pyruvate dehydrogenase E2 component (dihydrolipoyllysine-residue acetyltransferase): DLAT (117868571).
  Oxaloacetate <=> Phosphoenolpyruvate. GTP + Oxaloacetate <=> GDP + Phosphoenolpyruvate + CO2 (R00431, EC 4.1.1.32). Catalysed by phosphoenolpyruvate carboxykinase (GTP): PCK1 (117886247).
  Oxaloacetate <=> Phosphoenolpyruvate. ITP + Oxaloacetate <=> IDP + Phosphoenolpyruvate + CO2 (R00726, EC 4.1.1.32). Catalysed by phosphoenolpyruvate carboxykinase (GTP): PCK1.
  Sinapyl alcohol <=> Syringyl lignin (R03919, EC 1.11.1.7). Catalysed by peroxiredoxin 6: PRDX6 (117881748).
  3,4-Dihydroxy-L-phenylalanine <=> Dopamine. 3,4-Dihydroxy-L-phenylalanine <=> Dopamine + CO2 (R02080, EC 4.1.1.28). Catalysed by aromatic-L-amino-acid/L-tryptophan decarboxylase: 117872653.
  Dopamine <=> 3,4-Dihydroxyphenylacetaldehyde. Dopamine + H2O + Oxygen <=> 3,4-Dihydroxyphenylacetaldehyde + Ammonia + Hydrogen peroxide (R04300, EC 1.4.3.21, 1.4.3.4). Catalysed by monoamine oxidase: 117868248, 117868259; primary-amine oxidase: 117869342, 117869343, 117869448.
  L-Tyrosine <=> 3-(4-Hydroxyphenyl)pyruvate. L-Tyrosine + H2O + Oxygen <=> 3-(4-Hydroxyphenyl)pyruvate + Ammonia + Hydrogen peroxide (R00729, EC 1.4.3.2). Catalysed by L-amino-acid oxidase: 117887160, 117887178, 117887179, 117887181, 117887215.
  L-Tyrosine <=> 3,4-Dihydroxy-L-phenylalanine. L-Tyrosine + Oxygen <=> 3,4-Dihydroxy-L-phenylalanine + H2O (R00731, EC 1.14.18.1). Catalysed by tyrosinase: TYR (117871862).
  L-Tyrosine <=> 3-(4-Hydroxyphenyl)pyruvate. L-Tyrosine + 2-Oxoglutarate <=> 3-(4-Hydroxyphenyl)pyruvate + L-Glutamate (R00734, EC 2.6.1.1, 2.6.1.5). Catalysed by tyrosine aminotransferase: TAT; aspartate aminotransferase, cytoplasmic: GOT1L1, GOT1; aspartate aminotransferase, mitochondrial: GOT2.
  L-Tyrosine <=> Tyramine. L-Tyrosine <=> Tyramine + CO2 (R00736, EC 4.1.1.28). Catalysed by aromatic-L-amino-acid/L-tryptophan decarboxylase: 117872653.
  Tyramine <=> Dopamine. Tyramine + Oxygen + NADH + H+ <=> Dopamine + NAD+ + H2O (R02383, EC 1.14.18.1). Catalysed by tyrosinase: TYR.
  L-Tyrosine <=> 3,4-Dihydroxy-L-phenylalanine. L-Tyrosine + Tetrahydrobiopterin + Oxygen <=> 3,4-Dihydroxy-L-phenylalanine + 4a-Hydroxytetrahydrobiopterin (R07212, EC 1.14.16.2). Catalysed by tyrosine 3-monooxygenase: 117870626, TH (117877299).
  Coniferyl alcohol <=> Guaiacyl lignin (R02596, EC 1.11.1.7). Catalysed by peroxiredoxin 6: PRDX6.
  4-Coumaryl alcohol <=> p-Hydroxyphenyl lignin (R04007, EC 1.11.1.7). Catalysed by peroxiredoxin 6: PRDX6.
  Dimethylallyl diphosphate <=> tRNA containing 6-isopentenyladenosine. Dimethylallyl diphosphate + tRNA adenine <=> Diphosphate + tRNA containing 6-isopentenyladenosine (R01122, EC 2.5.1.75). Catalysed by tRNA dimethylallyltransferase: TRIT1 (117868242).
  Menaquinone <=> Menaquinol. Menaquinone + H+ + NADH <=> Menaquinol + NAD+ (R02964, EC 1.6.5.2). Catalysed by NAD(P)H dehydrogenase (quinone): NQO1 (117886852).
  Menaquinol <=> 2,3-Epoxymenaquinone. 2,3-Epoxymenaquinone + Gla protein + H2O <=> Menaquinol + Gla protein precursor + CO2 + Oxygen (R09991, EC 4.1.1.90). Catalysed by vitamin K-dependent gamma-carboxylase: GGCX (117872830).
  Menaquinone <=> 2,3-Epoxymenaquinone. 2,3-Epoxymenaquinone + Dithiothreitol <=> Menaquinone + Oxidized dithiothreitol + H2O (R09992, EC 1.17.4.4). Catalysed by vitamin-K-epoxide reductase (warfarin-sensitive): VKORC1L1 (117867437), 117888239.
  Phylloquinol <=> Phylloquinone. Phylloquinone + NADH + H+ <=> Phylloquinol + NAD+ (R03816, EC 1.6.5.2). Catalysed by NAD(P)H dehydrogenase (quinone): NQO1.
  Phylloquinone <=> Vitamin K1 epoxide. Phylloquinone + Oxidized dithiothreitol + H2O <=> Vitamin K1 epoxide + Dithiothreitol (R03511, EC 1.17.4.4). Catalysed by vitamin-K-epoxide reductase (warfarin-sensitive): VKORC1L1, 117888239.
  Phylloquinol <=> Vitamin K1 epoxide. Gla protein + Vitamin K1 epoxide + H2O <=> Gla protein precursor + Phylloquinol + CO2 + Oxygen (R05144, EC 4.1.1.90). Catalysed by vitamin K-dependent gamma-carboxylase: GGCX.
  L-Histidine <=> Histamine. L-Histidine <=> Histamine + CO2 (R01167, EC 4.1.1.22). Catalysed by histidine decarboxylase: HDC (117884418).
  2-Oxoglutarate <=> Succinyl-CoA. 2-Oxoglutarate + CoA + NAD+ <=> Succinyl-CoA + CO2 + NADH + H+ (R08549, EC 1.2.1.105). Catalysed by 2-oxoglutarate dehydrogenase E1 component: OGDH (117872808), OGDHL (117880627); dihydrolipoyl dehydrogenase: DLD; 2-oxoglutarate dehydrogenase E2 component (dihydrolipoamide succinyltransferase): DLST (117876387).
  L-Glutamate <=> L-Glutamyl 5-phosphate. ATP + L-Glutamate <=> ADP + L-Glutamyl 5-phosphate (R00239, EC 2.7.2.11). Catalysed by delta-1-pyrroline-5-carboxylate synthetase: ALDH18A1 (117879910).
  L-Glutamate <=> N-Acetyl-L-glutamate. Acetyl-CoA + L-Glutamate <=> CoA + N-Acetyl-L-glutamate (R00259, EC 2.3.1.1). Catalysed by N-acetylglutamate synthase: NAGS (117869238).
  Uroporphyrinogen I <=> Coproporphyrinogen I. Uroporphyrinogen I <=> Coproporphyrinogen I + 4 CO2 (R04972, EC 4.1.1.37). Catalysed by uroporphyrinogen decarboxylase: UROD.
  Coproporphyrinogen III <=> Coproporphyrin III. Coproporphyrinogen III + 3 Oxygen <=> Coproporphyrin III + 3 Hydrogen peroxide (R04178, EC 1.3.3.15). Catalysed by protoporphyrinogen/coproporphyrinogen III oxidase: PPOX.
  Heme <=> Biliverdin. Heme + 3 [Reduced NADPH---hemoprotein reductase] + 3 Oxygen <=> Biliverdin + CO + Fe2+ + 3 [Oxidized NADPH---hemoprotein reductase] + 3 H2O (R00311, EC 1.14.14.18). Catalysed by heme oxygenase 1: HMOX1 (117881059); heme oxygenase 2: HMOX2 (117883718).
  Heme <=> Heme O. Heme + H2O + trans,trans-Farnesyl diphosphate <=> Heme O + Diphosphate (R07411, EC 2.5.1.141). Catalysed by heme o synthase: 117887392.
  3-Phospho-D-glycerate <=> 3-Phospho-D-glyceroyl phosphate. ATP + 3-Phospho-D-glycerate <=> ADP + 3-Phospho-D-glyceroyl phosphate (R01512, EC 2.7.2.3). Catalysed by phosphoglycerate kinase: PGK1 (117883180).
  3-Phospho-D-glycerate <=> 3-Phosphonooxypyruvate. 3-Phospho-D-glycerate + NAD+ <=> 3-Phosphonooxypyruvate + NADH + H+ (R01513, EC 1.1.1.95). Catalysed by D-3-phosphoglycerate dehydrogenase / 2-oxoglutarate reductase: PHGDH (117881367).
  L-Serine <=> Pyruvate. L-Serine <=> Pyruvate + Ammonia (R00220, EC 4.3.1.17, 4.3.1.19). Catalysed by threonine dehydratase: 117879994; L-serine/L-threonine ammonia-lyase: SDSL (117888279), 117888329.
  L-Serine <=> O-Phospho-L-serine. O-Phospho-L-serine + H2O <=> L-Serine + Orthophosphate (R00582, EC 3.1.3.3). Catalysed by phosphoserine phosphatase: PSPH (117867608).
  O-Phospho-L-serine <=> 3-Phosphonooxypyruvate. O-Phospho-L-serine + 2-Oxoglutarate <=> 3-Phosphonooxypyruvate + L-Glutamate (R04173, EC 2.6.1.52). Catalysed by phosphoserine aminotransferase: PSAT1 (117879266).
  L-Serine <=> L-Cysteine. L-Serine + Hydrogen sulfide <=> L-Cysteine + H2O (R00891, EC 4.2.1.22). Catalysed by cystathionine beta-synthase: 117868032, 117868046.
  L-Serine <=> L-Cystathionine. L-Serine + L-Homocysteine <=> L-Cystathionine + H2O (R01290, EC 4.2.1.22). Catalysed by cystathionine beta-synthase: 117868032, 117868046.
  L-Cystathionine <=> L-Cysteine. L-Cystathionine + H2O <=> L-Cysteine + Ammonia + 2-Oxobutanoate (R01001, EC 4.4.1.1). Catalysed by cystathionine gamma-lyase: CTH (117881684).
  L-Cystathionine <=> L-Homocysteine. L-Cystathionine + H2O <=> L-Homocysteine + Ammonia + Pyruvate (R01286, EC 4.4.1.13). Catalysed by kynurenine---oxoglutarate transaminase / cysteine-S-conjugate beta-lyase / glutamine---phenylpyruvate transaminase: KYAT3 (117881278), KYAT1 (117889383).
  L-Homocysteine <=> L-Methionine. 5-Methyltetrahydrofolate + L-Homocysteine <=> Tetrahydrofolate + L-Methionine (R00946, EC 2.1.1.13). Catalysed by 5-methyltetrahydrofolate--homocysteine methyltransferase: MTR (117874681).
  2-Oxo-5-methylthiopentanoic acid <=> Homomethionine. 2-Oxo-5-methylthiopentanoic acid + L-Amino acid <=> Homomethionine + 2-Oxo acid (R08622, EC 2.6.1.-). Catalysed by branched-chain amino acid aminotransferase: BCAT1, BCAT2.
  L-Homocysteine <=> L-Methionine. Betaine + L-Homocysteine <=> N,N-Dimethylglycine + L-Methionine (R02821, EC 2.1.1.5). Catalysed by betaine-homocysteine S-methyltransferase: 117878734.
  D-Glycerate <=> 2-Phospho-D-glycerate. D-Glycerate + ATP <=> 2-Phospho-D-glycerate + ADP (R08572, EC 2.7.1.165). Catalysed by glycerate 2-kinase: GLYCTK (117880329).
  2-Phospho-D-glycerate <=> Phosphoenolpyruvate. 2-Phospho-D-glycerate <=> Phosphoenolpyruvate + H2O (R00658, EC 4.2.1.11). Catalysed by enolase 1/2/3: ENO1 (117867852), ENO2 (117885725); enolase 4: ENO4 (117880897).
  2-Phospho-D-glycerate <=> 3-Phospho-D-glycerate (R01518, EC 5.4.2.11). Catalysed by 2,3-bisphosphoglycerate-dependent phosphoglycerate mutase: 117872805, PGAM1 (117880276); bisphosphoglycerate/phosphoglycerate mutase: BPGM (117882902).
  Ammonia <=> L-Glutamine. L-Glutamine + H2O <=> L-Glutamate + Ammonia (R00256, EC 3.5.1.2). Catalysed by glutaminase: GLS (117884620).
  L-Proline <=> (S)-1-Pyrroline-5-carboxylate. L-Proline + NAD+ <=> (S)-1-Pyrroline-5-carboxylate + NADH + H+ (R01248, EC 1.5.1.2). Catalysed by pyrroline-5-carboxylate reductase: PYCR3 (117873866).
  L-Proline <=> (S)-1-Pyrroline-5-carboxylate. L-Proline + NADP+ <=> (S)-1-Pyrroline-5-carboxylate + NADPH + H+ (R01251, EC 1.5.1.2). Catalysed by pyrroline-5-carboxylate reductase: PYCR3.
  L-Proline <=> (S)-1-Pyrroline-5-carboxylate. L-Proline + Quinone <=> (S)-1-Pyrroline-5-carboxylate + Hydroquinone (R01253, EC 1.5.5.2). Catalysed by proline dehydrogenase: 117888039.
  ATP + Glycerol <=> ADP + sn-Glycerol 3-phosphate (R00847, EC 2.7.1.30). Catalysed by glycerol kinase: GK (117868671).
  ATP + Glycerone <=> ADP + Glycerone phosphate (R01011, EC 2.7.1.29). Catalysed by triose/dihydroxyacetone kinase / FAD-AMP lyase (cyclizing): TKFC (117875988).
  ADP <=> ATP. ATP + H2O <=> ADP + Orthophosphate (R00086, EC 3.6.1.15, 3.6.1.5, 3.6.1.-). Catalysed by adenosinetriphosphatase: ENTPD2 (117867164); apyrase: ENTPD8 (117867219), 117867263, ENTPD3 (117872435), ENTPD1 (117880167), 117889439; nucleoside-triphosphatase: NTPCR (117874708).
  ATP + 1-Acylglycerol <=> ADP + 1-Acyl-sn-glycerol 3-phosphate (R02757, EC 2.7.1.94). Catalysed by acylglycerol kinase: AGK (117881854).
  Links 1-Acylglycerol and Glycerol. 1-Acylglycerol + H2O <=> Glycerol + Fatty acid (R01351, EC 3.1.1.23). Catalysed by acylglycerol lipase: MGLL (117880118); abhydrolase domain-containing protein 16A: ABHD16A (117870409).
  Links Glycerol and D-Glyceraldehyde. Glycerol + NAD+ <=> D-Glyceraldehyde + NADH + H+ (R01036, EC 1.1.1.21). Catalysed by aldehyde reductase: 117882871, 117882887, 117882897.
  Links D-Glyceraldehyde and D-Glycerate. D-Glyceraldehyde + NAD+ + H2O <=> D-Glycerate + NADH + H+ (R01752, EC 1.2.1.3). Catalysed by aldehyde dehydrogenase (NAD+): ALDH3A2, ALDH2, ALDH16A1; aldehyde dehydrogenase family 9 member A1: ALDH9A1; aldehyde dehydrogenase family 7 member A1: ALDH7A1.
  Links Glycerol and Triacylglycerol. Glycerol + Fatty acid <=> Triacylglycerol (R01350, EC 3.1.1.34). Catalysed by lipoprotein lipase: LPL (117879105).
  Links Triacylglycerol and 1,2-Diacyl-sn-glycerol. Triacylglycerol + H2O <=> 1,2-Diacyl-sn-glycerol + Fatty acid (R02250, EC 3.1.1.3). Catalysed by bile salt-stimulated lipase: CEL (117889327); pancreatic triacylglycerol lipase: 117881002; pancreatic lipase-related protein 3: 117880591; patatin-like phospholipase domain-containing protein 2: 117871694, PNPLA2 (117877337); hepatic triacylglycerol lipase: LIPC (117883727); endothelial lipase: LIPG (117879354).
  1,2-Diacyl-sn-glycerol <=> Phosphatidate. Phosphatidate + H2O <=> 1,2-Diacyl-sn-glycerol + Orthophosphate (R02239, EC 3.1.3.4). Catalysed by phospholipid phosphatase: PLPP2 (117868947), PLPP1 (117878997), PLPP3 (117881328), 117888966; phosphatidate phosphatase LPIN: LPIN2 (117873381), LPIN1 (117875309), LPIN3 (117886314); diacylglycerol diphosphate phosphatase / phosphatidate phosphatase: PLPP5 (117873021), PLPP4 (117880782).
  Phosphatidylserine <=> Phosphatidylethanolamine. Phosphatidylserine <=> Phosphatidylethanolamine + CO2 (R02055, EC 4.1.1.65). Catalysed by phosphatidylserine decarboxylase: 117876283, PISD (117887960).
  Phosphatidylethanolamine <=> Phosphatidate. Phosphatidylethanolamine + H2O <=> Ethanolamine + Phosphatidate (R02051, EC 3.1.4.4). Catalysed by phospholipase D1/2: PLD1 (117882516); phospholipase D3/4: PLD4 (117877065), 117879781, PLD3 (117888623).
  Phosphatidate <=> CDP-diacylglycerol. CTP + Phosphatidate <=> Diphosphate + CDP-diacylglycerol (R01799, EC 2.7.7.41). Catalysed by phosphatidate cytidylyltransferase: CDS2 (117872927), CDS1 (117878266).
  Phosphatidylcholine <=> Phosphatidate. Phosphatidylcholine + H2O <=> Phosphatidate + Choline (R01310, EC 3.1.4.4). Catalysed by phospholipase D1/2: PLD1; phospholipase D3/4: PLD4, 117879781, PLD3.
  Phosphatidate <=> 1-Acyl-sn-glycerol 3-phosphate. Phosphatidate + CoA <=> 1-Acyl-sn-glycerol 3-phosphate + Acyl-CoA (R02241, EC 2.3.1.51). Catalysed by lysophosphatidate acyltransferase: AGPAT2 (117867143); lysocardiolipin and lysophospholipid acyltransferase: LCLAT1 (117874530); lysophospholipid acyltransferase 1/2: MBOAT1 (117873246), MBOAT2 (117875285); lysophosphatidic acid acyltransferase / lysophosphatidylinositol acyltransferase: AGPAT3 (117868138), AGPAT4 (117874782); lysophosphatidiate acyltransferase: AGPAT5 (117875242).
  1,2-Diacyl-sn-glycerol <=> Phosphatidate. ATP + 1,2-Diacyl-sn-glycerol <=> ADP + Phosphatidate (R02240, EC 2.7.1.107). Catalysed by diacylglycerol kinase (ATP): DGKH (117870932), DGKB (117872267), DGKZ (117876942), DGKQ (117878812), DGKI (117881904), DGKD (117882414), DGKG (117882572), 117883008, DGKE (117887322), DGKA (117889050).
  Links Triacylglycerol and 1,2-Diacyl-sn-glycerol. Triacylglycerol + CoA <=> 1,2-Diacyl-sn-glycerol + Acyl-CoA (R02251, EC 2.3.1.20). Catalysed by diacylglycerol O-acyltransferase 1: DGAT1 (117871848), 117886576; diacylglycerol O-acyltransferase 2: DGAT2 (117871307), 117882695.
  Phosphatidylcholine <=> (9Z,12Z,15Z)-Octadecatrienoic acid. Phosphatidylcholine + H2O <=> 1-Acyl-sn-glycero-3-phosphocholine + (9Z,12Z,15Z)-Octadecatrienoic acid (R07859, EC 3.1.1.4). Catalysed by secretory phospholipase A2: PROCA1 (117867298), 117868003, 117868036, 117868037, 117868069, 117873107, PLA2G12B (117880126), PLA2G10 (117884013), 117887026, PLA2G1B (117888080), PLA2G3 (117888347); phospholipase B1, membrane-associated: PLB1 (117874544); cytosolic phospholipase A2: 117870301, 117876138, 117876140, 117876435, 117876466, 117876480, 117876773, 117877180, 117877371, PLA2G4A (117881822), 117885909, 117886015, 117886016, 117886341; calcium-independent phospholipase A2: PLA2G6 (117880458); HRAS-like suppressor 3: 117870768, 117880007, 117880008, 117880705, 117880937, 117881009.
  Phosphatidylcholine <=> (9Z,12Z,15Z)-Octadecatrienoic acid. Phosphatidylcholine + H2O <=> 2-Acyl-sn-glycero-3-phosphocholine + (9Z,12Z,15Z)-Octadecatrienoic acid (R07860, EC 3.1.1.32). Catalysed by HRAS-like suppressor 3: 117870768, 117880007, 117880008, 117880705, 117880937, 117881009.
  Phosphatidylethanolamine <=> 1,2-Diacyl-sn-glycerol. Phosphatidylethanolamine + H2O <=> 1,2-Diacyl-sn-glycerol + Ethanolamine phosphate (R02052, EC 3.1.4.62). Catalysed by sphingomyelin synthase / ceramide phosphoethanolamine synthase / phosphatidylethanolamine phospholipase C: SGMS2 (117878335), SGMS1 (117880181); ceramide phosphoethanolamine synthase / phosphatidylethanolamine phospholipase C: SAMD8 (117880119).
  Phosphatidylethanolamine <=> Phosphatidyl-N-methylethanolamine. S-Adenosyl-L-methionine + Phosphatidylethanolamine <=> S-Adenosyl-L-homocysteine + Phosphatidyl-N-methylethanolamine (R02056, EC 2.1.1.17). Catalysed by phosphatidylethanolamine/phosphatidyl-N-methylethanolamine N-methyltransferase: PEMT (117883950).
  Phosphatidyl-N-methylethanolamine <=> Phosphatidyl-N-dimethylethanolamine. S-Adenosyl-L-methionine + Phosphatidyl-N-methylethanolamine <=> S-Adenosyl-L-homocysteine + Phosphatidyl-N-dimethylethanolamine (R03424, EC 2.1.1.71). Catalysed by phosphatidylethanolamine/phosphatidyl-N-methylethanolamine N-methyltransferase: PEMT.
  Phosphatidyl-N-dimethylethanolamine <=> Phosphatidylcholine. S-Adenosyl-L-methionine + Phosphatidyl-N-dimethylethanolamine <=> S-Adenosyl-L-homocysteine + Phosphatidylcholine (R01320, EC 2.1.1.71). Catalysed by phosphatidylethanolamine/phosphatidyl-N-methylethanolamine N-methyltransferase: PEMT.
  Phosphatidylethanolamine <=> 1,2-Diacyl-sn-glycerol. CDP-ethanolamine + 1,2-Diacyl-sn-glycerol <=> CMP + Phosphatidylethanolamine (R02057, EC 2.7.8.1). Catalysed by ethanolaminephosphotransferase: 117873463, 117875451; choline/ethanolamine phosphotransferase: CEPT1 (117875956).
  Phosphatidylserine <=> Phosphatidylethanolamine. Phosphatidylethanolamine + L-Serine <=> Phosphatidylserine + Ethanolamine (R07376, EC 2.7.8.29). Catalysed by phosphatidylserine synthase 2: PTDSS2 (117877378).
  ADP <=> ATP. ATP + NDP <=> ADP + Nucleoside triphosphate (R00331, EC 2.7.4.6). Catalysed by nucleoside-diphosphate kinase: NME3 (117883631), NME4 (117883787), NME7 (117887253), 117887323, 117887325; adenylate/nucleoside-diphosphate kinase: AK9 (117875036).
  L-Ornithine <=> L-Glutamate 5-semialdehyde. L-Ornithine + 2-Oxoglutarate <=> L-Glutamate 5-semialdehyde + L-Glutamate (R00667, EC 2.6.1.13). Catalysed by ornithine--oxo-acid transaminase: OAT (117880131).
  L-Glutamate 5-semialdehyde <=> L-Glutamyl 5-phosphate. L-Glutamate 5-semialdehyde + Orthophosphate + NADP+ <=> L-Glutamyl 5-phosphate + NADPH + H+ (R03313, EC 1.2.1.41). Catalysed by delta-1-pyrroline-5-carboxylate synthetase: ALDH18A1.
  L-Ornithine <=> Putrescine. L-Ornithine <=> Putrescine + CO2 (R00670, EC 4.1.1.17). Catalysed by ornithine decarboxylase: AZIN2 (117868245), ODC1 (117875301).
  N-Methylputrescine <=> 1-Methylpyrrolinium. N-Methylputrescine + Oxygen + H+ <=> 1-Methylpyrrolinium + Hydrogen peroxide + Ammonia (R04027, EC 1.4.3.21). Catalysed by primary-amine oxidase: 117869342, 117869343, 117869448.
  S-Adenosylmethioninamine + Putrescine <=> Spermidine. S-Adenosylmethioninamine + Putrescine <=> 5'-Methylthioadenosine + Spermidine (R01920, EC 2.5.1.16). Catalysed by spermidine synthase: SRM (117868001).
  sn-Glycerol 3-phosphate <=> Glycerone phosphate. sn-Glycerol 3-phosphate + NAD+ <=> Glycerone phosphate + NADH + H+ (R00842, EC 1.1.1.8). Catalysed by glycerol-3-phosphate dehydrogenase (NAD+): GPD1L (117872416), 117885106, GPD1 (117888894).
  sn-Glycerol 3-phosphate <=> Glycerone phosphate. sn-Glycerol 3-phosphate + FAD <=> Glycerone phosphate + FADH2 (R00848, EC 1.1.5.3). Catalysed by glycerol-3-phosphate dehydrogenase: GPD2 (117884821).
  sn-Glycerol 3-phosphate <=> 1-Acyl-sn-glycerol 3-phosphate. sn-Glycerol 3-phosphate + Acyl-CoA <=> 1-Acyl-sn-glycerol 3-phosphate + CoA (R00851, EC 2.3.1.15). Catalysed by glycerol-3-phosphate O-acyltransferase 1/2: GPAT2 (117872880), GPAM (117880059); glycerol-3-phosphate O-acyltransferase 3/4: GPAT4 (117873046), GPAT3 (117878260).
  D-Ribulose 5-phosphate <=> D-Xylulose 5-phosphate (R01529, EC 5.1.3.1). Catalysed by ribulose-phosphate 3-epimerase: RPE (117885246).
  4-Hydroxy-3-polyprenylbenzoate <=> 3,4-Dihydroxy-5-polyprenylbenzoate. 4-Hydroxy-3-polyprenylbenzoate + 2 Reduced [2Fe-2S] ferredoxin + Oxygen + 2 H+ <=> 3,4-Dihydroxy-5-polyprenylbenzoate + 2 Oxidized [2Fe-2S] ferredoxin + H2O (R08770, EC 1.14.15.45). Catalysed by 4-hydroxy-3-polyprenylbenzoate 5-hydroxylase / 2-methoxy-6-polyprenylphenol 4-hydroxylase: COQ6 (117876408).
  3,4-Dihydroxy-5-polyprenylbenzoate <=> 3-Methoxy-4-hydroxy-5-polyprenylbenzoate. 3,4-Dihydroxy-5-polyprenylbenzoate + S-Adenosyl-L-methionine <=> 3-Methoxy-4-hydroxy-5-polyprenylbenzoate + S-Adenosyl-L-homocysteine (R08771, EC 2.1.1.114). Catalysed by polyprenyldihydroxybenzoate methyltransferase / 3-demethylubiquinol 3-O-methyltransferase: COQ3 (117875082).
  3-Methoxy-4-hydroxy-5-polyprenylbenzoate <=> 2-Polyprenyl-6-methoxyphenol. 3-Methoxy-4-hydroxy-5-polyprenylbenzoate <=> 2-Polyprenyl-6-methoxyphenol + CO2 (R08772, EC 4.1.1.130). Catalysed by 4-hydroxy-3-methoxy-5-polyprenylbenzoate decarboxylase: COQ4 (117867156).
  2-Polyprenyl-6-methoxyphenol <=> 2-Polyprenyl-6-methoxy-1,4-benzoquinone. 2-Polyprenyl-6-methoxyphenol + Oxygen <=> 2-Polyprenyl-6-methoxy-1,4-benzoquinone + H2O (R08773, EC 1.14.13.-). Catalysed by 4-hydroxy-3-polyprenylbenzoate 5-hydroxylase / 2-methoxy-6-polyprenylphenol 4-hydroxylase: COQ6.
  2-Polyprenyl-6-methoxy-1,4-benzoquinone <=> 2-Polyprenyl-3-methyl-6-methoxy-1,4-benzoquinone. 2-Polyprenyl-6-methoxy-1,4-benzoquinone + S-Adenosyl-L-methionine <=> 2-Polyprenyl-3-methyl-6-methoxy-1,4-benzoquinone + S-Adenosyl-L-homocysteine (R08774). Catalysed by 2-methoxy-6-polyprenyl-1,4-benzoquinol methylase: COQ5.
  2-Polyprenyl-3-methyl-6-methoxy-1,4-benzoquinone <=> 2-Polyprenyl-3-methyl-5-hydroxy-6-methoxy-1,4-benzoquinone. 2-Polyprenyl-3-methyl-6-methoxy-1,4-benzoquinone + Reduced acceptor + Oxygen <=> 2-Polyprenyl-3-methyl-5-hydroxy-6-methoxy-1,4-benzoquinone + Acceptor + H2O (R08775, EC 1.14.13.-). Catalysed by 3-demethoxyubiquinol 3-hydroxylase: COQ7.
  2-Polyprenyl-3-methyl-5-hydroxy-6-methoxy-1,4-benzoquinone <=> Ubiquinone. 2-Polyprenyl-3-methyl-5-hydroxy-6-methoxy-1,4-benzoquinone + S-Adenosyl-L-methionine <=> Ubiquinone + S-Adenosyl-L-homocysteine (R08781, EC 2.1.1.64). Catalysed by polyprenyldihydroxybenzoate methyltransferase / 3-demethylubiquinol 3-O-methyltransferase: COQ3.
  2-Polyprenyl-3-methyl-6-methoxy-1,4-benzoquinone <=> 2-Polyprenyl-3-methyl-5-hydroxy-6-methoxy-1,4-benzoquinone. 2-Polyprenyl-3-methyl-6-methoxy-1,4-benzoquinone + NADH + Oxygen <=> 2-Polyprenyl-3-methyl-5-hydroxy-6-methoxy-1,4-benzoquinone + NAD+ + H2O (R13408, EC 1.14.13.253). Catalysed by 3-demethoxyubiquinone 3-hydroxylase (NADH): COQ7.
  D-Fructose 6-phosphate <=> D-Fructose 1,6-bisphosphate. ATP + D-Fructose 6-phosphate <=> ADP + D-Fructose 1,6-bisphosphate (R00756, EC 2.7.1.11). Catalysed by 6-phosphofructokinase 1: PFKP (117872058), PFKL (117882601), PFKM (117888596).
  D-Fructose 1,6-bisphosphate <=> Glycerone phosphate + D-Glyceraldehyde 3-phosphate (R01068, EC 4.1.2.13). Catalysed by fructose-bisphosphate aldolase, class I: ALDOB (117878679).
  D-Glyceraldehyde 3-phosphate <=> Glycerone phosphate (R01015, EC 5.3.1.1). Catalysed by triosephosphate isomerase (TIM): TPI1 (117885796).
  D-Glyceraldehyde 3-phosphate <=> 3-Phospho-D-glyceroyl phosphate. D-Glyceraldehyde 3-phosphate + Orthophosphate + NAD+ <=> 3-Phospho-D-glyceroyl phosphate + NADH + H+ (R01061, EC 1.2.1.12). Catalysed by glyceraldehyde 3-phosphate dehydrogenase (phosphorylating): GAPDH (117885999); glyceraldehyde-3-phosphate dehydrogenase (phosphorylating), spermatogenic: GAPDHS (117869567).
  D-Glyceraldehyde 3-phosphate + D-Fructose 6-phosphate <=> D-Erythrose 4-phosphate + D-Xylulose 5-phosphate. D-Fructose 6-phosphate + D-Glyceraldehyde 3-phosphate <=> D-Erythrose 4-phosphate + D-Xylulose 5-phosphate (R01067, EC 2.2.1.1). Catalysed by transketolase: TKT (117880048).
  D-Glyceraldehyde 3-phosphate + Sedoheptulose 7-phosphate <=> D-Xylulose 5-phosphate + D-Ribose 5-phosphate. Sedoheptulose 7-phosphate + D-Glyceraldehyde 3-phosphate <=> D-Ribose 5-phosphate + D-Xylulose 5-phosphate (R01641, EC 2.2.1.1). Catalysed by transketolase: TKT.
  D-Ribose 5-phosphate <=> 5-Phospho-alpha-D-ribose 1-diphosphate. ATP + D-Ribose 5-phosphate <=> AMP + 5-Phospho-alpha-D-ribose 1-diphosphate (R01049, EC 2.7.6.1). Catalysed by ribose-phosphate pyrophosphokinase: PRPS2 (117869906), PRPS1 (117882798).
  D-Ribose 5-phosphate <=> D-Ribulose 5-phosphate (R01056, EC 5.3.1.6). Catalysed by ribose 5-phosphate isomerase A: RPIA (117878075).
  D-Glyceraldehyde 3-phosphate + Sedoheptulose 7-phosphate <=> D-Erythrose 4-phosphate + D-Fructose 6-phosphate. Sedoheptulose 7-phosphate + D-Glyceraldehyde 3-phosphate <=> D-Erythrose 4-phosphate + D-Fructose 6-phosphate (R08575, EC 2.2.1.2). Catalysed by transaldolase: TALDO1 (117877360).
  D-Fructose 6-phosphate <=> D-Fructose 1,6-bisphosphate. D-Fructose 1,6-bisphosphate + H2O <=> D-Fructose 6-phosphate + Orthophosphate (R00762, EC 3.1.3.11). Catalysed by fructose-1,6-bisphosphatase I: FBP1 (117878987), 117879455.
  L-2-Aminoadipate <=> 2-Oxoadipate. L-2-Aminoadipate + 2-Oxoglutarate <=> 2-Oxoadipate + L-Glutamate (R01939, EC 2.6.1.39). Catalysed by kynurenine/2-aminoadipate aminotransferase: 117877794, 117878062.
  2-Oxoadipate <=> Glutaryl-CoA. 2-Oxoadipate + CoA + NAD+ <=> Glutaryl-CoA + CO2 + NADH + H+ (R01933, EC 1.2.1.-). Catalysed by dihydrolipoyl dehydrogenase: DLD; 2-oxoglutarate dehydrogenase E2 component (dihydrolipoamide succinyltransferase): DLST; 2-oxoadipate dehydrogenase E1 component: DHTKD1 (117874589).
